Retinol metabolism in Escherichia coli (strain ATCC 55124 / KO11)
Subsystem of Path2Models BMID000000141052, a genome-scale metabolic model of Escherichia coli (strain ATCC 55124 / KO11). It holds 3 reactions and 4 genes.
The model assigns no subsystems; reactions are grouped by the KEGG pathway of their KEGG reaction, so a group may be only a fragment of its pathway. Arrows are two-way because the pipeline did not curate directions.

reaction | equation | compartment | EC | gene rule | PMID
retinol:NAD+ oxidoreductase | H(+) + NADH(2-) + retinal <-> all-trans-retinol + NAD(+) | intracellular | 1.1.1.1, 1.1.1.105 | EKO11_2342 or EKO11_3486 | -
retinol: NADP+ oxidoreductase | H(+) + retinal + NADPH <-> all-trans-retinol + NADP(+) | intracellular | 1.1.1.-, 1.1.1.105, 1.1.1.300 | EKO11_2342 or EKO11_3486 | -
retinyl-palmitate palmitohydrolase | H2O + all-trans-retinyl palmitate <-> H(+) + palmitate + all-trans-retinol | intracellular | 3.1.1.-, 3.1.1.1, 3.1.1.13, 3.1.1.21, 3.1.1.3, 3.1.1.64 | MetaCyc_GI1Q_1290_MONOMER or MetaCyc_GI1Q_333_MONOMER | -

Genes: EKO11_2342, EKO11_3486, MetaCyc_GI1Q_1290_MONOMER, MetaCyc_GI1Q_333_MONOMER